Purine and Pyrimidine Biosynthesis in Streptomyces coelicolor A3(2)
Subsystem of iKS1317 (SysBioChalmers/Sco-GEM), a genome-scale metabolic model of Streptomyces coelicolor A3(2). It holds 20 reactions and 21 genes.
The model file names no subsystems; reactions are grouped by the subsystem or pathway that their identifiers have in BiGG, VMH, KEGG or MetaCyc, so a group may be only a fragment of its pathway.

reaction | equation | compartment | EC | gene rule | PMID
ADSS: adenylosuccinate synthase | L-Aspartate + GTP + IMP => N6-(1,2-Dicarboxyethyl)-AMP + GDP + 2 H+ + Phosphate | cytoplasm | 6.3.4.4 | SCO3629 | -
ADSL1r: adenylsuccinate lyase | N6-(1,2-Dicarboxyethyl)-AMP <=> AMP + Fumarate | cytoplasm | 4.3.2.2 | SCO1254 | -
ADSL2r: adenylosuccinate lyase | (S)-2-[5-Amino-1-(5-phospho-D-ribosyl)imidazole-4-carboxamido]succinate <=> 5-Amino-1-(5-Phospho-D-ribosyl)imidazole-4-carboxamide + Fumarate | cytoplasm | 4.3.2.2 | SCO1254 | -
AICART: phosphoribosylaminoimidazolecarboxamide formyltransferase | 10-Formyltetrahydrofolate + 5-Amino-1-(5-Phospho-D-ribosyl)imidazole-4-carboxamide <=> 5-Formamido-1-(5-phospho-D-ribosyl)imidazole-4-carboxamide + 5,6,7,8-Tetrahydrofolate | cytoplasm | 2.1.2.3 | purH [SCO4814] | -
IMPC: IMP cyclohydrolase | H2O + IMP <=> 5-Formamido-1-(5-phospho-D-ribosyl)imidazole-4-carboxamide | cytoplasm | 3.5.4.10 | purH [SCO4814] | -
GARFT: phosphoribosylglycinamide formyltransferase | 10-Formyltetrahydrofolate + N1-(5-Phospho-D-ribosyl)glycinamide <=> N2-Formyl-N1-(5-phospho-D-ribosyl)glycinamide + H+ + 5,6,7,8-Tetrahydrofolate | cytoplasm | 2.1.2.2 | purN [SCO4813] | -
PRFGS: phosphoribosylformylglycinamidine synthase | ATP + N2-Formyl-N1-(5-phospho-D-ribosyl)glycinamide + L-Glutamine + H2O => ADP + 2-(Formamido)-N1-(5-phospho-D-ribosyl)acetamidine + L-Glutamate + H+ + Phosphate | cytoplasm | 6.3.5.3 | SCD25.13 [SCO4077] and SCO4078 and SCO4079 | -
PRAIS: phosphoribosylaminoimidazole synthase | ATP + 2-(Formamido)-N1-(5-phospho-D-ribosyl)acetamidine => ADP + 5-amino-1-(5-phospho-D-ribosyl)imidazole + 2 H+ + Phosphate | cytoplasm | 6.3.3.1 | SCO4087 | -
ASPCT: aspartate carbamoyltransferase | L-Aspartate + Carbamoyl phosphate => N-Carbamoyl-L-aspartate + H+ + Phosphate | cytoplasm | 2.1.3.2 | pyrB [SCO1487] | -
DHORTS: dihydroorotase | (S)-Dihydroorotate + H2O <=> N-Carbamoyl-L-aspartate + H+ | cytoplasm | 3.5.2.3 | pyrC [SCO1486] | -
CTPS2: CTP synthase (glutamine) | ATP + L-Glutamine + H2O + UTP => ADP + CTP + L-Glutamate + 2 H+ + Phosphate | cytoplasm | 6.3.4.2 | pyrG [SCO1776] | -
DHORD5: dihydroorotic acid (menaquinone-9) | (S)-Dihydroorotate + Menaquinone 9 => Menaquinol 9 + Orotate | cytoplasm | 1.3.3.1 | SCO1482 | -
ORPT: orotate phosphoribosyltransferase | Orotidine 5'-phosphate + Diphosphate <=> Orotate + 5-Phospho-alpha-D-ribose 1-diphosphate | cytoplasm | 2.4.2.10 | pyrE [SCO3650] | -
GLUPRT: glutamine phosphoribosyldiphosphate amidotransferase | L-Glutamine + H2O + 5-Phospho-alpha-D-ribose 1-diphosphate => L-Glutamate + Diphosphate + 5-Phospho-beta-D-ribosylamine | cytoplasm | 2.4.2.14 | SCO4086 | -
PRAGSr: phosphoribosylglycinamide synthase | ATP + Glycine + 5-Phospho-beta-D-ribosylamine <=> ADP + N1-(5-Phospho-D-ribosyl)glycinamide + H+ + Phosphate | cytoplasm | 6.3.4.13 | SCO4068 | -
IMPD: IMP dehydrogenase | H2O + IMP + NAD+ => H+ + NADH + Xanthosine 5'-phosphate | cytoplasm | 1.1.1.205 | (SCO4770 and SCD63.03 [SCO4771]) or SCO1461 | -
GMPS: Xanthosine-5'-phosphate:ammonia ligase (AMP-forming) | ATP + Ammonium + Xanthosine 5'-phosphate => AMP + GMP + 2 H+ + Diphosphate | cytoplasm | 6.3.5.2 | guaA [SCO4785] | -
GMPS2: GMP synthase | ATP + L-Glutamine + H2O + Xanthosine 5'-phosphate => AMP + L-Glutamate + GMP + 2 H+ + Diphosphate | cytoplasm | 6.3.5.2 | guaA [SCO4785] | -
OMPDC: orotidine-5'-phosphate decarboxylase | H+ + Orotidine 5'-phosphate => CO2 + UMP | cytoplasm | 4.1.1.23 | pyrF [SCO1481] | -
PRASCSi: phosphoribosylaminoimidazolesuccinocarboxamide synthase | 5-amino-1-(5-phospho-D-ribosyl)imidazole-4-carboxylate + L-Aspartate + ATP => (S)-2-[5-Amino-1-(5-phospho-D-ribosyl)imidazole-4-carboxamido]succinate + ADP + H+ + Phosphate | cytoplasm | 6.3.2.6 | hemH [SCO4071] | -